Beta-alanine metabolism in Salmonella enterica subsp enterica serovar Enteritidis str 2010K 0669
Subsystem of AGORA2 Salmonella enterica subsp enterica serovar Enteritidis str 2010K 0669, a genome-scale metabolic model of Salmonella enterica subsp enterica serovar Enteritidis str 2010K 0669, version 2.01. It holds 4 reactions and 3 genes.

reaction | equation | compartment | EC | gene rule | PMID
Aminobutyraldehyde Dehydrogenase | 4-Aminobutanal + H2O + NAD+ -> 4-Aminobutanoate + 2 H+ + NADH | cytosol | 1.2.1.-, 1.2.1.19, 1.2.1.3 | YQY_RS0110020 or YQY_RS0103975 | -
4-Aminobutyraldehyde:nad[c]+ oxidoreductase | 4-Aminobutanal + H2O + NADP+ <-> 4-Aminobutanoate + 2 H+ + NADPH | cytosol | 1.2.1.3 | YQY_RS0110020 | -
Aspartate 1-Decarboxylase | L-aspartate + H+ -> beta-alanine + CO2 | cytosol | 4.1.1.11, 4.1.1.15 | 1182757.3.3313.peg | -
Beta-Aminopropion Aldehyde:NAD+ Oxidoreductase | beta-Aminopropion aldehyde + H2O + NAD+ -> beta-alanine + 2 H+ + NADH | cytosol | - | YQY_RS0110020 | -